Steroid metabolism in Bacillus cereus BAG4O 1
Subsystem of AGORA2 Bacillus cereus BAG4O 1, a genome-scale metabolic model of Bacillus cereus BAG4O 1, version 2.01. It holds 4 reactions and 5 genes.

1. Acetyl-CoA:cortisol O-acetyltransferase (ACCOACORAT)
   Acetyl-CoA + cortisol ⇌ CoA + Hydrocortisone acetate  (cytosol)
   Genes: WP_000476497.1

2. 3alpha,7alpha,24-trihydroxy-5beta-cholestanoyl-CoA oxidoreductase (NAD) (CE5166OR)
   25(S)-trihydroxycoprostanoyl-CoA + NAD+ ⇌ 3a,7a-Dihydroxy-5b-24-oxocholestanoyl-CoA + H+ + NADH  (cytosol)
   Genes: IE7_RS24555 or WP_000486368.1

3. cholesterol ester acylhydrolase (CHEAH)
   H2O + cholesterol ester ⇌ R total 2 position + cholesterol + H+  (cytosol)
   Genes: IE7_RS12060

4. ergosterol:NADP+ D24(241)-oxidoreductase (ERGTLOR)
   Ergosterol + NADP+ ⇌ Ergosta-5,7,22,24,(28)-tetraen-3beta-ol + H+ + NADPH  (cytosol)
   Genes: WP_000008041.1